Path2Models BMID000000140935: Fatty acid degradation
Organism: Oceanobacillus iheyensis (strain DSM 14371 / JCM 11309 / KCTC 3954 / HTE831)
31 reactions and 46 genes.
The model assigns no subsystems; reactions are grouped by the KEGG pathway of their KEGG reaction, so a group may be only a fragment of its pathway. Arrows are two-way because the pipeline did not curate directions.

reaction | equation | compartment | EC | gene rule | PMID
MNXR54960_i: Butanoyl-CoA:oxygen 2-oxidoreductase | H(+) + crotonoyl-CoA(4-) + FADH2 ⇌ H(+) + butanoyl-CoA + FAD | intracellular | 1.3.3.6, 1.3.8.1, 1.3.8.7, 1.3.99.-, 1.3.99.2, 1.3.99.3 | OB1695 or OB0670 or OB0674 or OB2667 or OB3010 or OB3011 | -
MNXR343_i: butanoyl-CoA:acetyl-CoA C-butanoyltransferase | CoA + 3-oxohexanoyl-CoA ⇌ acetyl-CoA(4-) + butanoyl-CoA | intracellular | 2.3.1.155, 2.3.1.16, 2.3.1.9 | OB0676 or OB0689 or OB2632 or OB3013 or OB2394 or OB2672 | -
MNXR344_i: Hexanoyl-CoA:acetyl-CoA C-acyltransferase | CoA + 3-oxooctanoyl-CoA ⇌ acetyl-CoA(4-) + hexanoyl-CoA | intracellular | 2.3.1.155, 2.3.1.16, 2.3.1.9 | OB2394 or OB2672 | -
MNXR345_i: Octanoyl-CoA:acetyl-CoA C-acyltransferase | CoA + 3-oxodecanoyl-CoA ⇌ acetyl-CoA(4-) + octanoyl-CoA(4-) | intracellular | 2.3.1.155, 2.3.1.16, 2.3.1.9 | OB2394 or OB2672 | -
MNXR346_i: Decanoyl-CoA:acetyl-CoA C-acyltransferase | CoA + 3-oxolauroyl-CoA ⇌ acetyl-CoA(4-) + decanoyl-CoA | intracellular | 2.3.1.155, 2.3.1.16, 2.3.1.9 | OB2394 or OB2672 | -
MNXR347_i: Lauroyl-CoA:acetyl-CoA C-acyltransferase | CoA + 3-oxotetradecanoyl-CoA ⇌ acetyl-CoA(4-) + lauroyl-CoA(4-) | intracellular | 2.3.1.155, 2.3.1.16, 2.3.1.9 | OB2394 or OB2672 | -
MNXR348_i: myristoyl-CoA:acetylCoA C-myristoyltransferase | CoA + 3-oxopalmitoyl-CoA(4-) ⇌ acetyl-CoA(4-) + myristoyl-CoA(4-) | intracellular | 2.3.1.155, 2.3.1.16, 2.3.1.9 | OB2394 or OB2672 | -
MNXR341_i: Acetyl-CoA:acetyl-CoA C-acetyltransferase | CoA + acetoacetyl-CoA(4-) ⇌ 2 acetyl-CoA(4-) | intracellular | 2.3.1.16, 2.3.1.9 | OB0676 or OB0689 or OB2632 or OB3013 | -
MNXR54965_i: Tetradecanoyl-CoA:(acceptor) 2,3-oxidoreductase | H(+) + myristoyl-CoA(4-) + FAD ⇌ H(+) + FADH2 + trans-tetradec-2-enoyl-CoA | intracellular | 1.3.3.6, 1.3.8.7, 1.3.8.8, 1.3.8.9, 1.3.99.-, 1.3.99.13, 1.3.99.3 | OB0670 or OB0674 or OB2667 or OB3010 or OB3011 | -
MNXR1870_i: (S)-3-Hydroxytetradecanoyl-CoA hydro-lyase | H2O + trans-tetradec-2-enoyl-CoA ⇌ (S)-3-hydroxytetradecanoyl-CoA | intracellular | 4.2.1.17, 4.2.1.74 | OB2120 | -
MNXR2905_i: (S)-3-Hydroxytetradecanoyl-CoA:NAD+ oxidoreductase | H(+) + NADH(2-) + 3-oxotetradecanoyl-CoA ⇌ (S)-3-hydroxytetradecanoyl-CoA + NAD(+) | intracellular | 1.1.1.211, 1.1.1.35 | OB2395 | -
MNXR2899_i: (S)-3-Hydroxybutanoyl-CoA:NAD+ oxidoreductase | H(+) + NADH(2-) + acetoacetyl-CoA(4-) ⇌ (S)-3-hydroxybutanoyl-CoA(4-) + NAD(+) | intracellular | 1.1.1.157, 1.1.1.211, 1.1.1.35 | OB2395 or OB0997 or OB3012 | -
MNXR1863_i: (S)-3-Hydroxybutanoyl-CoA hydro-lyase | H2O + crotonoyl-CoA(4-) ⇌ (S)-3-hydroxybutanoyl-CoA(4-) | intracellular | 4.2.1.-, 4.2.1.116, 4.2.1.17, 4.2.1.55 | OB2120 or MetaCyc_GI2A_747_MONOMER | -
MNXR2901_i: (S)-hydroxyhexanoyl-CoA:NAD+ oxidoreductase | H(+) + NADH(2-) + 3-oxohexanoyl-CoA ⇌ (S)-3-hydroxyhexanoyl-CoA + NAD(+) | intracellular | 1.1.1.211, 1.1.1.35 | OB2395 | -
MNXR1866_i: (S)-Hydroxyhexanoyl-CoA hydro-lyase | H2O + trans-hex-2-enoyl-CoA ⇌ (S)-3-hydroxyhexanoyl-CoA | intracellular | 4.2.1.-, 4.2.1.17, 4.2.1.74 | OB2120 | -
MNXR2902_i: (S)-hydroxyoctanoyl-CoA:NAD+ oxidoreductase | H(+) + NADH(2-) + 3-oxooctanoyl-CoA ⇌ (S)-3-hydroxyoctanoyl-CoA + NAD(+) | intracellular | 1.1.1.211, 1.1.1.35 | OB2395 | -
MNXR1867_i: (S)-Hydroxyoctanoyl-CoA hydro-lyase | H2O + trans-oct-2-enoyl-CoA ⇌ (S)-3-hydroxyoctanoyl-CoA | intracellular | 4.2.1.17, 4.2.1.74 | OB2120 | -
MNXR2903_i: (S)-hydroxydecanoyl-CoA:NAD+ oxidoreductase | H(+) + NADH(2-) + 3-oxodecanoyl-CoA ⇌ (S)-3-hydroxydecanoyl-CoA + NAD(+) | intracellular | 1.1.1.211, 1.1.1.35 | OB2395 | -
MNXR1868_i: (S)-Hydroxydecanoyl-CoA hydro-lyase | H2O + trans-dec-2-enoyl-CoA ⇌ (S)-3-hydroxydecanoyl-CoA | intracellular | 4.2.1.17, 4.2.1.74 | OB2120 or MetaCyc_GI2A_747_MONOMER or MetaCyc_GI2A_880_MONOMER or MetaCyc_GI2A_1777_MONOMER or MetaCyc_GI2A_2201_MONOMER or MetaCyc_GI2A_2755_MONOMER | -
MNXR2904_i: (S)-3-hydroxydodecanoyl-CoA:NAD+ oxidoreductase | H(+) + NADH(2-) + 3-oxolauroyl-CoA ⇌ (S)-3-hydroxylauroyl-CoA + NAD(+) | intracellular | 1.1.1.211, 1.1.1.35 | OB2395 | -
MNXR1869_i: (S)-3-Hydroxydodecanoyl-CoA hydro-lyase | H2O + trans-dodec-2-enoyl-CoA(4-) ⇌ (S)-3-hydroxylauroyl-CoA | intracellular | 4.2.1.17, 4.2.1.74 | OB2120 | -
MNXR5765_i: primary_alcohol:NAD+ oxidoreductase | H(+) + NADH(2-) + aldehyde ⇌ NAD(+) + a primary alcohol | intracellular | 1.1.1.1, 1.1.1.71 | OB2738 or OB2801 or MetaCyc_GI2A_1458_MONOMER or MetaCyc_GI2A_1800_MONOMER or MetaCyc_GI2A_2890_MONOMER or MetaCyc_GI2A_3443_MONOMER or MetaCyc_GI2A_2825_MONOMER | -
MNXR5569_i: Aldehyde:NAD+ oxidoreductase | H2O + aldehyde + NAD(+) ⇌ 2 H(+) + NADH(2-) + fatty acid anion | intracellular | 1.2.1.3, 1.2.1.5 | OB0222 or OB0484 or OB0861 or OB1857 or OB2534 or OB2707 or OB2840 or MetaCyc_GI2A_259_MONOMER or MetaCyc_GI2A_532_MONOMER or MetaCyc_GI2A_924_MONOMER or MetaCyc_GI2A_2930_MONOMER or MetaCyc_GI2A_3328_MONOMER or MetaCyc_GI2A_537_MONOMER or MetaCyc_GI2A_1932_MONOMER or MetaCyc_GI2A_2620_MONOMER | -
MNXR2906_i: (S)-3-Hydroxyhexadecanoyl-CoA:NAD+ oxidoreductase | H(+) + NADH(2-) + 3-oxopalmitoyl-CoA(4-) ⇌ NAD(+) + (S)-3-hydroxypalmitoyl-CoA | intracellular | 1.1.1.211, 1.1.1.35 | OB2395 | -
MNXR1871_i: (S)-3-Hydroxyhexadecanoyl-CoA hydro-lyase | H2O + (E)-hexadec-2-enoyl-CoA ⇌ (S)-3-hydroxypalmitoyl-CoA | intracellular | 4.2.1.17, 4.2.1.74 | OB2120 | -
MNXR54964_i: Lauroyl-CoA:(acceptor) 2,3-oxidoreductase | H(+) + lauroyl-CoA(4-) + FAD ⇌ H(+) + FADH2 + trans-dodec-2-enoyl-CoA(4-) | intracellular | 1.3.3.6, 1.3.8.7, 1.3.8.8, 1.3.99.-, 1.3.99.13, 1.3.99.3 | OB0670 or OB0674 or OB2667 or OB3010 or OB3011 | -
MNXR54963_i: Decanoyl-CoA:(acceptor) 2,3-oxidoreductase | H(+) + FADH2 + trans-dec-2-enoyl-CoA ⇌ H(+) + decanoyl-CoA + FAD | intracellular | 1.3.3.6, 1.3.8.7, 1.3.8.8, 1.3.99.-, 1.3.99.13, 1.3.99.3 | OB0670 or OB0674 or OB2667 or OB3010 or OB3011 | -
MNXR54962_i: Octanoyl-CoA:oxygen 2-oxidoreductase | H(+) + octanoyl-CoA(4-) + FAD ⇌ H(+) + FADH2 + trans-oct-2-enoyl-CoA | intracellular | 1.3.3.6, 1.3.8.7, 1.3.8.8, 1.3.99.-, 1.3.99.13, 1.3.99.3 | OB0670 or OB0674 or OB2667 or OB3010 or OB3011 | -
MNXR54961_i: Hexanoyl-CoA:(acceptor) 2,3-oxidoreductase | H(+) + FADH2 + trans-hex-2-enoyl-CoA ⇌ H(+) + hexanoyl-CoA + FAD | intracellular | 1.3.3.6, 1.3.8.1, 1.3.8.7, 1.3.8.8, 1.3.99.-, 1.3.99.13, 1.3.99.2, 1.3.99.3 | OB1695 or OB0670 or OB0674 or OB2667 or OB3010 or OB3011 | -
MNXR54966_i: Palmitoyl-CoA:oxygen 2-oxidoreductase | H(+) + palmitoyl-CoA + FAD ⇌ H(+) + FADH2 + (E)-hexadec-2-enoyl-CoA | intracellular | 1.3.3.6, 1.3.8.7, 1.3.8.8, 1.3.8.9, 1.3.99.-, 1.3.99.13, 1.3.99.3 | OB0670 or OB0674 or OB2667 or OB3010 or OB3011 | -
MNXR2003_i: Palmitate:CoA ligase (AMP-forming) | diphosphate(3-) + AMP + palmitoyl-CoA ⇌ palmitate + CoA + ATP | intracellular | 6.2.1.12, 6.2.1.3 | OB0669 or OB1176 or OB2122 | -